GCA_000024265.1 (dienerlab/2026_strain_course): long chain fatty acid ester synthesis (engineered)
Organism: an organism or community that the file does not name
35 reactions and 4 genes.

1. pyruvate:thiamin diphosphate acetaldehydetransferase (decarboxylating) (rxn00011_c0), EC 2.2.1.6
   H+ + Pyruvate + TPP => CO2 + 2-Hydroxyethyl-ThPP  (cytosol)
   Genes: CP001726_1_1873

2. Butanoate:CoA ligase (AMP-forming) (rxn00873_c0), EC 6.2.1.2, 6.2.1.3
   ATP + CoA + Butyrate => PPi + H+ + AMP + Butyryl-CoA  (cytosol)
   Genes: CP001726_1_1815 or CP001726_1_1828 or CP001726_1_2874

3. Palmitate:CoA ligase (AMP-forming) (rxn00947_c0), EC 6.2.1.2, 6.2.1.3
   ATP + CoA + Palmitate => PPi + H+ + AMP + Palmitoyl-CoA  (cytosol)
   Genes: CP001726_1_1815 or CP001726_1_1828 or CP001726_1_2874

4. FACOAL140(ISO) (rxn05247_c0), EC 6.2.1.2, 6.2.1.3
   ATP + CoA + fa1 => PPi + AMP + fa1coa  (cytosol)
   Genes: CP001726_1_1815 or CP001726_1_1828 or CP001726_1_2874

5. FACOAL150(anteiso) (rxn05248_c0), EC 6.2.1.2, 6.2.1.3
   ATP + CoA + fa4 => PPi + AMP + fa4coa  (cytosol)
   Genes: CP001726_1_1815 or CP001726_1_1828 or CP001726_1_2874

6. FACOAL150(ISO) (rxn05249_c0), EC 6.2.1.2, 6.2.1.3
   ATP + CoA + fa3 => PPi + AMP + fa3coa  (cytosol)
   Genes: CP001726_1_1815 or CP001726_1_1828 or CP001726_1_2874

7. FACOAL160(ISO) (rxn05250_c0), EC 6.2.1.2, 6.2.1.3
   ATP + CoA + fa6 => PPi + AMP + fa6coa  (cytosol)
   Genes: CP001726_1_1815 or CP001726_1_1828 or CP001726_1_2874

8. FACOAL170(anteiso) (rxn05251_c0), EC 6.2.1.2, 6.2.1.3
   ATP + CoA + fa12 => PPi + AMP + fa12coa  (cytosol)
   Genes: CP001726_1_1815 or CP001726_1_1828 or CP001726_1_2874

9. FACOAL170(ISO) (rxn05252_c0), EC 6.2.1.2, 6.2.1.3
   ATP + CoA + fa11 => PPi + AMP + fa11coa  (cytosol)
   Genes: CP001726_1_1815 or CP001726_1_1828 or CP001726_1_2874

10. acyl-coenzyme A ligase (rxn05736_c0), EC 6.2.1.2, 6.2.1.3
   ATP + CoA + Myristic acid => PPi + H+ + AMP + Myristoyl-CoA  (cytosol)
   Genes: CP001726_1_1815 or CP001726_1_1828 or CP001726_1_2874

11. fatty-acid-CoA ligase (decanoate transport via vectoral Co-A coupling) (rxn08448_c0), EC 6.2.1.2, 6.2.1.3
   ATP [cytosol] + CoA [cytosol] + H+ [extracellular space] + Decanoate [extracellular space] => PPi [cytosol] + 2 H+ [cytosol] + AMP [cytosol] + Decanoyl-CoA [cytosol]
   Genes: CP001726_1_1815 or CP001726_1_1828 or CP001726_1_2874

12. fatty-acid-CoA ligase (dodecanoate transport via vectoral Co-A coupling) (rxn08449_c0), EC 6.2.1.2, 6.2.1.3
   ATP [cytosol] + CoA [cytosol] + H+ [extracellular space] + ddca [extracellular space] => PPi [cytosol] + 2 H+ [cytosol] + AMP [cytosol] + Lauroyl-CoA [cytosol]
   Genes: CP001726_1_1815 or CP001726_1_1828 or CP001726_1_2874

13. fatty-acid-CoA ligase (tetradecanoate transport via vectoral Co-A coupling) (rxn08450_c0), EC 6.2.1.2, 6.2.1.3
   ATP [cytosol] + CoA [cytosol] + H+ [extracellular space] + Myristic acid [extracellular space] => PPi [cytosol] + 2 H+ [cytosol] + AMP [cytosol] + Myristoyl-CoA [cytosol]
   Genes: CP001726_1_1815 or CP001726_1_1828 or CP001726_1_2874

14. fatty-acid-CoA ligase (tetradecenoate transport via vectoral Co-A coupling) (rxn08451_c0), EC 6.2.1.2, 6.2.1.3
   ATP [cytosol] + CoA [cytosol] + H+ [extracellular space] + tetradecenoate [extracellular space] => PPi [cytosol] + H+ [cytosol] + AMP [cytosol] + Tetradecenoyl-CoA [cytosol]
   Genes: CP001726_1_1815 or CP001726_1_1828 or CP001726_1_2874

15. fatty-acid-CoA ligase (hexadecanoate transport via vectoral Co-A coupling) (rxn08452_c0), EC 6.2.1.2, 6.2.1.3
   ATP [cytosol] + CoA [cytosol] + H+ [extracellular space] + Palmitate [extracellular space] => PPi [cytosol] + 2 H+ [cytosol] + AMP [cytosol] + Palmitoyl-CoA [cytosol]
   Genes: CP001726_1_1815 or CP001726_1_1828 or CP001726_1_2874

16. fatty-acid-CoA ligase (hexadecenoate transport via vectoral Co-A coupling) (rxn08453_c0), EC 6.2.1.2, 6.2.1.3
   ATP [cytosol] + CoA [cytosol] + H+ [extracellular space] + hexadecenoate [extracellular space] => PPi [cytosol] + H+ [cytosol] + AMP [cytosol] + Hexadecenoyl-CoA [cytosol]
   Genes: CP001726_1_1815 or CP001726_1_1828 or CP001726_1_2874

17. fatty-acid-CoA ligase (octadecanoate transport via vectoral Co-A coupling) (rxn08454_c0), EC 6.2.1.2, 6.2.1.3
   ATP [cytosol] + CoA [cytosol] + H+ [extracellular space] + ocdca [extracellular space] => PPi [cytosol] + 2 H+ [cytosol] + AMP [cytosol] + strcoa [cytosol]
   Genes: CP001726_1_1815 or CP001726_1_1828 or CP001726_1_2874

18. fatty-acid-CoA ligase (octadecenoate transport via vectoral Co-A coupling) (rxn08455_c0), EC 6.2.1.2, 6.2.1.3
   ATP [cytosol] + CoA [cytosol] + H+ [extracellular space] + octadecenoate [extracellular space] => PPi [cytosol] + H+ [cytosol] + AMP [cytosol] + Octadecenoyl-CoA [cytosol]
   Genes: CP001726_1_1815 or CP001726_1_1828 or CP001726_1_2874

19. fatty-acid-CoA ligase (hexanoate transport via vectoral Co-A coupling) (rxn08456_c0), EC 6.2.1.2, 6.2.1.3
   ATP [cytosol] + CoA [cytosol] + H+ [extracellular space] + Hexanoate [extracellular space] => PPi [cytosol] + 2 H+ [cytosol] + AMP [cytosol] + Hexanoyl-CoA [cytosol]
   Genes: CP001726_1_1815 or CP001726_1_1828 or CP001726_1_2874

20. fatty-acid-CoA ligase (octanoate transport via vectoral Co-A coupling) (rxn08457_c0), EC 6.2.1.2, 6.2.1.3
   ATP [cytosol] + CoA [cytosol] + H+ [extracellular space] + octanoate [extracellular space] => PPi [cytosol] + 2 H+ [cytosol] + AMP [cytosol] + Octanoyl-CoA [cytosol]
   Genes: CP001726_1_1815 or CP001726_1_1828 or CP001726_1_2874

21. octanoyl-CoA ligase (rxn09444_c0), EC 6.2.1.2, 6.2.1.3
   ATP + CoA + octanoate => PPi + H+ + AMP + Octanoyl-CoA  (cytosol)
   Genes: CP001726_1_1815 or CP001726_1_1828 or CP001726_1_2874

22. fatty-acid--CoA ligase (octadecynoate) (rxn09447_c0), EC 6.2.1.2, 6.2.1.3
   ATP + CoA + octadecynoate => PPi + AMP + Octadecynoyl-CoA  (cytosol)
   Genes: CP001726_1_1815 or CP001726_1_1828 or CP001726_1_2874

23. acyl-coenzyme A ligase (rxn09449_c0), EC 6.2.1.2, 6.2.1.3
   ATP + CoA + ocdca => PPi + H+ + AMP + strcoa  (cytosol)
   Genes: CP001726_1_1815 or CP001726_1_1828 or CP001726_1_2874

24. acyl-coenzyme A ligase (rxn09452_c0), EC 6.2.1.2, 6.2.1.3
   ATP + CoA + ddca => PPi + H+ + AMP + Lauroyl-CoA  (cytosol)
   Genes: CP001726_1_1815 or CP001726_1_1828 or CP001726_1_2874

25. fatty-acid--CoA ligase (decanoate), peroxisomal (rxn09453_c0), EC 6.2.1.2, 6.2.1.3
   ATP + CoA + Decanoate => PPi + H+ + AMP + Decanoyl-CoA  (cytosol)
   Genes: CP001726_1_1815 or CP001726_1_1828 or CP001726_1_2874

26. fatty-acid--CoA ligase (Iso-C16:1) (rxn10019_c0), EC 6.2.1.2, 6.2.1.3
   ATP + CoA + Fatty acid (Iso-C16:1) <=> PPi + H+ + AMP + Iso-C16:1 CoA  (cytosol)
   Genes: CP001726_1_1815 or CP001726_1_1828 or CP001726_1_2874

27. fatty-acid--CoA ligase (anteiso-C17:1) (rxn10020_c0), EC 6.2.1.2, 6.2.1.3
   ATP + CoA + Fatty acid (Anteiso-C17:1) <=> PPi + H+ + AMP + Anteiso-C17:1 CoA  (cytosol)
   Genes: CP001726_1_1815 or CP001726_1_1828 or CP001726_1_2874

28. fatty-acid--CoA ligase (Iso-C17:1) (rxn10021_c0), EC 6.2.1.2, 6.2.1.3
   ATP + CoA + Fatty acid (Iso-C17:1) <=> PPi + H+ + AMP + Iso-C17:1 CoA  (cytosol)
   Genes: CP001726_1_1815 or CP001726_1_1828 or CP001726_1_2874

29. fatty-acid--CoA ligase (Iso-C14:0) (rxn10404_c0), EC 6.2.1.2, 6.2.1.3
   ATP + CoA + fa1 => PPi + AMP + Iso-C14:0 CoA  (cytosol)
   Genes: CP001726_1_1815 or CP001726_1_1828 or CP001726_1_2874

30. fatty-acid--CoA ligase (anteiso-C15:0) (rxn10405_c0), EC 6.2.1.2, 6.2.1.3
   ATP + CoA + fa4 => PPi + AMP + Anteiso-C15:0 CoA  (cytosol)
   Genes: CP001726_1_1815 or CP001726_1_1828 or CP001726_1_2874

31. fatty-acid--CoA ligase (Iso-C15:0) (rxn10406_c0), EC 6.2.1.2, 6.2.1.3
   ATP + CoA + fa3 => PPi + AMP + Iso-C15:0 CoA  (cytosol)
   Genes: CP001726_1_1815 or CP001726_1_1828 or CP001726_1_2874

32. fatty-acid--CoA ligase (Iso-C16:0) (rxn10407_c0), EC 6.2.1.2, 6.2.1.3
   ATP + CoA + fa6 => PPi + AMP + Iso-C16:0 CoA  (cytosol)
   Genes: CP001726_1_1815 or CP001726_1_1828 or CP001726_1_2874

33. fatty-acid--CoA ligase (Iso-C17:0) (rxn10409_c0), EC 6.2.1.2, 6.2.1.3
   ATP + CoA + fa11 => PPi + AMP + Iso-C17:0 CoA  (cytosol)
   Genes: CP001726_1_1815 or CP001726_1_1828 or CP001726_1_2874

34. acyl coa transferase (c18:1(c9)) (rxn12282_c0), EC 6.2.1.2, 6.2.1.3
   ATP + CoA + Oleate => PPi + H+ + AMP + cis-octadec-9-enoyl-coa  (cytosol)
   Genes: CP001726_1_1815 or CP001726_1_1828 or CP001726_1_2874

35. 4-Methyl-2-oxopentanoate decarboxylase (rxn13209_c0), EC 4.1.1.72
   H+ + 4MOP => CO2 + 3-Methylbutanal  (cytosol)